Glycerolipid metabolism in Citrobacter koseri (metagenomic species pangenome msp_1432)
Subsystem of Gut microbiome atlas model msp_1432, a genome-scale metabolic model of Citrobacter koseri (metagenomic species pangenome msp_1432). It holds 6 reactions.
The model file names no subsystems; reactions are grouped by the subsystem or pathway that their identifiers have in BiGG, VMH, KEGG or MetaCyc, so a group may be only a fragment of its pathway.

1. Glycerol:NAD+ oxidoreductase, EC 1.1.1.1, 1.1.1.2, 1.1.1.21, 1.1.1.72
   NADH + H+ + D-Glyceraldehyde → NAD + Glycerol  (cytosol)

2. Glycerol:NADP+ oxidoreductase, EC 1.1.1.1, 1.1.1.2, 1.1.1.21, 1.1.1.72
   NADPH + H+ + D-Glyceraldehyde → NADP + Glycerol  (cytosol)

3. acyl-CoA:sn-glycerol-3-phosphate 1-O-acyltransferase, EC 2.3.1.15
   Glycerol-3-phosphate + Acyl-CoA → CoA + 1-Acyl-sn-glycerol 3-phosphate  (cytosol)

4. 1-acylglycerol-3-phosphate O-acyltransferase, EC 2.3.1.51
   1-Acyl-sn-glycerol 3-phosphate + Acyl-CoA → CoA + 1,2-diacyl-sn-glycerol 3-phosphate  (cytosol)

5. 1,2-Diacyl-sn-glycerol acylhydrolase, EC 3.1.1.3, 3.1.1.79
   H2O + 1,2-Diacyl-sn-glycerol → Carboxylic acid + H+ + Glyceride  (cytosol)

6. UDP-sulfoquinovose:diacylglycerol alpha-D-sulfoquinovosyltransferase, EC 2.4.1.-
   UDP-6-sulfoquinovose + 1,2-Diacyl-sn-glycerol ⇌ UDP + SQDG  (cytosol)